# Lysine biosynthesis - Glaesserella parasuis SH03
KEGG pathway hpas00300
Organism: Glaesserella parasuis SH03 (Prokaryotes > Bacteria > other Gammaproteobacteria > Glaesserella)
Genes are placed on KEGG's reference pathway by orthology. The organism may not use every step.
Class: Metabolism > Amino acid metabolism

Lysine biosynthesis, succinyl-DAP pathway, aspartate => lysine (module M00016, partly present)
1. L-Aspartate => 4-Phospho-L-aspartate. ATP + L-Aspartate <=> ADP + 4-Phospho-L-aspartate (R00480, EC 2.7.2.4). Catalysed by bifunctional aspartokinase / homoserine dehydrogenase 1: thrA (JL26_11010).
2. 4-Phospho-L-aspartate => L-Aspartate 4-semialdehyde. L-Aspartate 4-semialdehyde + Orthophosphate + NADP+ <=> 4-Phospho-L-aspartate + NADPH + H+ (R02291, EC 1.2.1.11). Catalysed by aspartate-semialdehyde dehydrogenase: JL26_01650.
3. L-Aspartate 4-semialdehyde => (2S,4S)-4-Hydroxy-2,3,4,5-tetrahydrodipicolinate. L-Aspartate 4-semialdehyde + Pyruvate <=> (2S,4S)-4-Hydroxy-2,3,4,5-tetrahydrodipicolinate + H2O (R10147, EC 4.3.3.7). Catalysed by 4-hydroxy-tetrahydrodipicolinate synthase: JL26_04675.
4. (2S,4S)-4-Hydroxy-2,3,4,5-tetrahydrodipicolinate => 2,3,4,5-Tetrahydrodipicolinate. 2,3,4,5-Tetrahydrodipicolinate + NAD+ + H2O <=> (2S,4S)-4-Hydroxy-2,3,4,5-tetrahydrodipicolinate + NADH + H+ (R04198, EC 1.17.1.8). Catalysed by 4-hydroxy-tetrahydrodipicolinate reductase: JL26_06250. Alternatively: 2,3,4,5-Tetrahydrodipicolinate + NADP+ + H2O <=> (2S,4S)-4-Hydroxy-2,3,4,5-tetrahydrodipicolinate + NADPH + H+ (R04199, EC 1.17.1.8). Catalysed by 4-hydroxy-tetrahydrodipicolinate reductase: JL26_06250.
5. 2,3,4,5-Tetrahydrodipicolinate => N-Succinyl-2-L-amino-6-oxoheptanedioate. Succinyl-CoA + 2,3,4,5-Tetrahydrodipicolinate + H2O <=> CoA + N-Succinyl-2-L-amino-6-oxoheptanedioate (R04365, EC 2.3.1.117). Catalysed by 2,3,4,5-tetrahydropyridine-2,6-dicarboxylate N-succinyltransferase: dapD (JL26_10915).
6. N-Succinyl-2-L-amino-6-oxoheptanedioate <=> N-Succinyl-LL-2,6-diaminoheptanedioate. Reaction R04475. No gene is listed for this step.
7. N-Succinyl-LL-2,6-diaminoheptanedioate => LL-2,6-Diaminoheptanedioate. N-Succinyl-LL-2,6-diaminoheptanedioate + H2O <=> Succinate + LL-2,6-Diaminoheptanedioate (R02734, EC 3.5.1.18). Catalysed by succinyl-diaminopimelate desuccinylase: JL26_08440.
8. LL-2,6-Diaminoheptanedioate <=> meso-2,6-Diaminoheptanedioate (R02735, EC 5.1.1.7). Catalysed by diaminopimelate epimerase: dapF (JL26_07570).
9. meso-2,6-Diaminoheptanedioate => L-Lysine. meso-2,6-Diaminoheptanedioate <=> L-Lysine + CO2 (R00451, EC 4.1.1.20). Catalysed by diaminopimelate decarboxylase: JL26_09460.

Further reactions
meso-2,6-Diaminoheptanedioate => UDP-N-acetylmuramoyl-L-alanyl-gamma-D-glutamyl-meso-2,6-diaminopimelate. ATP + UDP-N-acetylmuramoyl-L-alanyl-D-glutamate + meso-2,6-Diaminoheptanedioate <=> ADP + Orthophosphate + UDP-N-acetylmuramoyl-L-alanyl-gamma-D-glutamyl-meso-2,6-diaminopimelate (R02788, EC 6.3.2.13). Catalysed by UDP-N-acetylmuramoyl-L-alanyl-D-glutamate--2,6-diaminopimelate ligase: murE (JL26_05490).
UDP-N-acetylmuramoyl-L-alanyl-gamma-D-glutamyl-meso-2,6-diaminopimelate => UDP-N-acetylmuramoyl-L-alanyl-D-glutamyl-6-carboxy-L-lysyl-D-alanyl-D-alanine. ATP + UDP-N-acetylmuramoyl-L-alanyl-gamma-D-glutamyl-meso-2,6-diaminopimelate + D-Alanyl-D-alanine <=> ADP + Orthophosphate + UDP-N-acetylmuramoyl-L-alanyl-D-glutamyl-6-carboxy-L-lysyl-D-alanyl-D-alanine (R04617, EC 6.3.2.10). Catalysed by UDP-N-acetylmuramoyl-tripeptide--D-alanyl-D-alanine ligase: murF (JL26_05485).
L-Homoserine <=> L-Aspartate 4-semialdehyde. L-Homoserine + NAD+ <=> L-Aspartate 4-semialdehyde + NADH + H+ (R01773, EC 1.1.1.3). Catalysed by bifunctional aspartokinase / homoserine dehydrogenase 1: thrA.
L-Homoserine <=> L-Aspartate 4-semialdehyde. L-Homoserine + NADP+ <=> L-Aspartate 4-semialdehyde + NADPH + H+ (R01775, EC 1.1.1.3). Catalysed by bifunctional aspartokinase / homoserine dehydrogenase 1: thrA.
